One subsystem of 673548.0 (lanl/friendlyNets), a genome-scale metabolic model of Comamonas terrae: 3 reactions and 6 genes.
The model file names no subsystems; reactions are grouped by the subsystem or pathway that their identifiers have in BiGG, VMH, KEGG or MetaCyc, so a group may be only a fragment of its pathway.

1. vanillin:NAD oxidoreductase, EC 1.2.1.67
   Vanillin + H2O + NAD <-> NADH + 2 H+ + Vanillate  (cytosol)
   Genes: Cte04_RS03655

2. vanillate:oxygen oxidoreductase (demethylating), EC 1.14.13.82
   Vanillate + NADH + O2 + H+ -> Formaldehyde + H2O + NAD + Protocatechuate  (cytosol)
   Genes: Cte04_RS16945 or Cte04_RS17290

3. 4-Nitrophenyl phosphate phosphohydrolase, EC 3.1.3.1, 3.1.3.2, 3.1.3.41
   4-Nitrophenyl phosphate + H2O -> PNP + Phosphate  (cytosol)
   Genes: Cte04_RS04695 or Cte04_RS05980 or Cte04_RS05975

Subsystem: Aminobenzoate degradation